L-tyrosine biosynthesis III in Thalassiosira pseudonana
Subsystem of 16bestgem Thalassiosira pseudonana, a genome-scale metabolic model of Thalassiosira pseudonana. It holds 4 reactions and 5 genes.

reaction | equation | compartment | EC | gene rule | PMID
CHORISMATEMUT-RXN: chorismate mutase-like protein | chorismate <=> prephenate | cytosol | - | THAPSDRAFT_27564 | -
PREPHENATE-ASP-TRANSAMINE-RXN: L-Aspartate:2-oxoglutarate aminotransferase | L-arogenate + oxaloacetate <=> prephenate + L-aspartate | cytosol | - | (THAPSDRAFT_33055 and THAPSDRAFT_260885 and THAPSDRAFT_6264) or (THAPSDRAFT_12030) | -
PREPHENATE-TRANSAMINE-RXN: L-arogenate:2-oxoglutarate aminotransferase | L-arogenate + 2-oxoglutarate <=> prephenate + L-glutamate | cytosol | - | (THAPSDRAFT_12030) or (THAPSDRAFT_33055 and THAPSDRAFT_260885 and THAPSDRAFT_6264) | -
CYCLOHEXADIENYL-DEHYDROGENASE-RXN: arogenate dehydrogenase | L-arogenate + NAD+ => L-tyrosine + CO2 + NADH | cytosol | - | THAPSDRAFT_33055 | -

Genes: THAPSDRAFT_27564, THAPSDRAFT_33055, THAPSDRAFT_260885, THAPSDRAFT_6264, THAPSDRAFT_12030